Alanine, aspartate and glutamate metabolism in Erysipelotrichaceae bacterium 5 2 54FAA / [Eubacterium] sp. 3 1 31 (metagenomic species pangenome msp_0334)
Subsystem of Gut microbiome atlas model msp_0334, a genome-scale metabolic model of Erysipelotrichaceae bacterium 5 2 54FAA / [Eubacterium] sp. 3 1 31 (metagenomic species pangenome msp_0334). It holds 15 reactions.
The model file names no subsystems; reactions are grouped by the subsystem or pathway that their identifiers have in BiGG, VMH, KEGG or MetaCyc, so a group may be only a fragment of its pathway.

1. 2-Oxoglutaramate amidohydrolase (rxn00200), EC 3.5.1.3
   H2O + 2-Oxoglutaramate -> NH3 + 2-Oxoglutarate  (cytosol)

2. L-Glutamate:NADP+ oxidoreductase (transaminating) (rxn00085), EC 1.4.1.13
   NADPH + 2-Oxoglutarate + L-Glutamine + H+ -> NADP + 2 L-Glutamate  (cytosol)

3. L-Glutamate:ammonia ligase (ADP-forming) (rxn00187), EC 6.3.1.2
   ATP + NH3 + L-Glutamate -> ADP + Phosphate + L-Glutamine + H+  (cytosol)

4. L-Glutamine amidohydrolase (rxn00189), EC 3.5.1.2, 3.5.1.38, 6.3.5.5
   H2O + L-Glutamine -> NH3 + L-Glutamate  (cytosol)

5. L-Aspartate:2-oxoglutarate aminotransferase (rxn00260), EC 2.6.1.1
   2-Oxoglutarate + L-Aspartate <-> L-Glutamate + Oxaloacetate  (cytosol)

6. 4-Aminobutanoate:2-oxoglutarate aminotransferase (rxn01204), EC 2.6.1.19
   2-Oxoglutarate + GABA <-> L-Glutamate + 4-Oxobutanoate  (cytosol)

7. L-aspartate:L-glutamine amido-ligase (AMP-forming) (rxn00416), EC 6.3.5.4
   H2O + ATP + L-Aspartate + L-Glutamine -> PPi + AMP + L-Glutamate + L-Asparagine  (cytosol)

8. L-Asparagine amidohydrolase (rxn00342), EC 3.5.1.1, 3.5.1.38
   H2O + L-Asparagine -> NH3 + L-Aspartate  (cytosol)

9. L-Aspartate:ammonia ligase (AMP-forming) (rxn00340), EC 6.3.1.1
   ATP + NH3 + L-Aspartate -> PPi + AMP + L-Asparagine  (cytosol)

10. L-Aspartate racemase (rxn00348), EC 5.1.1.13
   L-Aspartate <-> D-Aspartate  (cytosol)

11. L-Citrulline:L-aspartate ligase (AMP-forming) (rxn01434), EC 6.3.4.5
   ATP + L-Aspartate + Citrulline <-> PPi + AMP + L-Argininosuccinate  (cytosol)

12. N-(L-Argininosuccinate) arginie-lyase (rxn00802), EC 4.3.2.1
   L-Argininosuccinate -> L-Arginine + Fumarate  (cytosol)

13. L-Glutamate:NADP+ oxidoreductase (deaminating) (rxn00184), EC 1.4.1.3, 1.4.1.4
   NADPH + NH3 + 2-Oxoglutarate + H+ -> H2O + NADP + L-Glutamate  (cytosol)

14. 2-Oxosuccinamate amidohydrolase (rxn00254), EC 3.5.1.3
   H2O + 2-Oxosuccinamate -> NH3 + Oxaloacetate  (cytosol)

15. L-Alanine:NAD+ oxidoreductase (deaminating) (rxn00278), EC 1.4.1.1
   NADH + NH3 + Pyruvate + H+ -> H2O + NAD + L-Alanine  (cytosol)